miBC2022_Adlercreutzia_aquisgranensis_DSM108611-draft (thh32/MiMiC2): L-Ndelta-acetylornithine biosynthesis
Organism: an organism or community that the file does not name
5 reactions and 3 genes.

1. ATP:L-glutamate 5-phosphotransferase (rxn00179_c0), EC 2.7.2.11
   ATP + L-Glutamate <-> ADP + L-Glutamyl 5-phosphate  (cytosol)
   Genes: NODE_7_length_156666_cov_373.657805_9074_10186

2. L-glutamate-5-semialdehyde:NADP+ 5-oxidoreductase (phosphorylating) (rxn02373_c0), EC 1.2.1.41
   H+ + NADPH + L-Glutamyl 5-phosphate -> Phosphate + NADP + L-Glutamate5-semialdehyde  (cytosol)
   Genes: NODE_7_length_156666_cov_373.657805_10221_11486

3. L-Arginine amidinohydrolase (rxn00394_c0), EC 3.5.3.1
   H2O + L-Arginine -> Ornithine + Urea  (cytosol)

4. (S)-4-Amino-5-oxopentanoate:NADP+ 5-oxidoreductase (rxn02990_c0), EC 1.2.1.41
   NADPH + L-Glutamyl 1-phosphate -> Phosphate + NADP + L-Glutamate1-semialdehyde  (cytosol)
   Genes: NODE_7_length_156666_cov_373.657805_10221_11486

5. proline oxidase (rxn13741_c0), EC 1.5.1.2
   L-Proline + Ubiquinone-8 -> H+ + 1-Pyrroline-5-carboxylate + Ubiquinol-8  (cytosol)
   Genes: NODE_11_length_131624_cov_385.780763_66263_65475